EMBL GEMs Lactobacillus apis Hma11, a genome-scale metabolic model of Lactobacillus apis Hma11: subsystems with one or two reactions
The model file names no subsystems; reactions are grouped by the subsystem or pathway that their identifiers have in BiGG, VMH, KEGG or MetaCyc, so a group may be only a fragment of its pathway.

Aromatic Compounds Degradation, B Ketoadipate pathway
1. 3-oxoadipate CoA-transferase, EC 2.8.3.6
   Succinyl-CoA + 3-Oxoadipate -> 3-Oxoadipyl-CoA + Succinate  (cytosol)

Benzoate degradation
1. 3-oxoadipyl-CoA thiolase, EC 2.3.1.174
   CoA + 3-Oxoadipyl-CoA -> Acetyl-CoA + Succinyl-CoA  (cytosol)
   Genes: WP_046306402.1

Urea cycle and metabolism of amino groups
1. 4-Aminobutyraldehyde:NAD+ oxidoreductase, EC 1.2.1.3
   4-Aminobutanal + H2O + NADP+ -> 4-Aminobutanoate + 2 H+ + NADPH  (cytosol)

Galactose metabolism
1. 6-phospho-beta-galactosidase
   H2O + Lactose-6-phosphate -> D-Glucose + D-Galactose 6-phosphate  (cytosol)
   Genes: WP_046307696.1
2. Galactose-6-phosphate isomerase
   D-Galactose 6-phosphate <-> D-Tagatose 6-phosphate  (cytosol)

Pyruvate Met
1. Acylphosphatase (2), EC 3.6.1.7
   Acetyl phosphate + H2O -> Acetate + H+ + Phosphate  (cytosol)
   Genes: WP_046307244.1

Nucleotides
1. Adenylate kinase (d form)
   DAMP + DATP <-> 2 DADP  (cytosol)
   Genes: WP_046307551.1

Murein Recycling
1. Murein lytic transglycosylase (murein4p4p) (periplasm)
   Two linked disacharide tetrapeptide murein units (uncrosslinked, middle of chain) -> 2 N-Acetyl-D-glucosamine(anhydrous)N-Acetylmuramyl-tetrapeptide  (periplasm)
2. N-Acetyl-D-glucosamine(anhydrous)N-Acetylmuramyl-tetrapeptide amidase (periplasm)
   N-Acetyl-D-glucosamine(anhydrous)N-Acetylmuramyl-tetrapeptide + H2O -> L-alanine-D-glutamate-meso-2,6-diaminoheptanedioate-D-alanine + N-Acetyl-D-glucosamine(anhydrous)N-Acetylmuramic acid  (periplasm)

IMP Biosynthesis
1. Phosphoribosylaminoimidazole carboxylase, EC 4.1.1.21
   5-amino-1-(5-phospho-D-ribosyl)imidazole + CO2 <-> 5-amino-1-(5-phospho-D-ribosyl)imidazole-4-carboxylate + H+  (cytosol)

Stickland Reaction
1. D-alanine transaminase, EC 2.6.1.21
   2-Oxoglutarate + D-Alanine <-> D-Glutamate + Pyruvate  (cytosol)

Glycerolipid metabolism
1. Alcohol dehydrogenase  glycerol  NADP, EC 1.1.1.72
   D-Glyceraldehyde + H+ + NADPH -> Glycerol + NADP+  (cytosol)
   Genes: WP_046306003.1
2. Dihydroxyacetone kinase, EC 2.7.1.29
   ATP + Dihydroxyacetone -> ADP + Dihydroxyacetone phosphate + H+  (cytosol)
   Genes: WP_046306972.1

Methylglyoxal Metabolism
1. Methylglyoxal synthase, EC 4.2.3.3
   Dihydroxyacetone phosphate -> Methylglyoxal + Phosphate  (cytosol)
   Genes: DKL56_RS02200 (can also be spontaneous)
2. Aldose reductase (methylglyoxal), EC 1.1.1.-
   H+ + Methylglyoxal + NADPH -> Acetol + NADP+  (cytosol)
   Genes: WP_046306321.1

beta-Alanine metabolism
1. B alanine pyruvate aminotransferase, EC 2.6.1.18
   Beta-Alanine + Pyruvate <-> L-Alanine + Malonate semialdehyde  (cytosol)

Sulfur metabolism
1. Adenosine 5'-phosphosulfate reductase;, EC 1.8.4.10
   Adenosine 5'-phosphosulfate + Reduced thioredoxin -> AMP + 2 H+ + Sulfite + Oxidized thioredoxin  (cytosol)

Aromatic Compound degradation
1. Benzoate CoA ligase, EC 6.2.1.25
   ATP + CoA + 4 H+ + Benzoate -> AMP + Diphosphate + Benzoyl-CoA  (cytosol)
2. Benzoylsuccinyl-CoA thiolase
   CoA + 4 H+ + O-Succinylbenzoyl-CoA <-> Succinyl-CoA + Benzoyl-CoA  (cytosol)

Starch and sucrose metabolism
1. Beta-glucoside kinase
   ATP + H2O + Cellobiose -> ADP + D-Glucose 6-phosphate + D-Glucose + H+  (cytosol)
   Genes: WP_046307064.1

Lipid & Cell Wall Metabolism
1. CDP-Diacylglycerol pyrophostatase (Saureus)
   H2O + 0.02 CDPdiacylglycerol (Saureus) -> CMP + 2 H+ + 0.02 Phosphatidate (Saureus)  (cytosol)
2. CDP-Diacylglycerol synthetase (Saureus)
   CTP + H+ + 0.02 Phosphatidate (Saureus) <-> Diphosphate + 0.02 CDPdiacylglycerol (Saureus)  (cytosol)
   Genes: WP_046307055.1

Alternate Carbon and Nitrogen source, Amines and Polyamines Metabolism
1. CHOLINE-SULFATASE-RXN, EC 3.1.6.6
   H2O + Choline sulfate -> Choline + H+ + Sulfate  (cytosol)

Secondary transporters
1. Chorismate transport inout via proton symport
   H+ [extracellular space] + Chorismate [extracellular space] <-> Chorismate [cytosol] + H+ [cytosol]

Purine metabolism
1. Deoxyadenosine kinase, EC 2.7.1.76
   ATP + Deoxyadenosine -> ADP + DAMP + H+  (cytosol)
   Genes: DKL56_RS07770
2. Nucleoside diphosphate kinase  ATPIDP, EC 2.7.4.6
   ATP + IDP -> ADP + ITP  (cytosol)

Fatty Acid Metabolism
1. Stearoyl CoA desaturase  n C180CoA   n C181CoA, EC 1.14.19.1
   H+ + NADPH + O2 + Stearoyl-CoA (n-C18:0CoA) -> 2 H2O + NADP+ + Octadecenoyl-CoA (n-C18:1CoA)  (cytosol)
2. FAO10
   ATP + 9 CoA + 7 FAD + 8 H2O + 8 NAD+ + Octadecenoate (n-C18:1) -> 9 Acetyl-CoA + AMP + 7 FADH2 + 8 H+ + 8 NADH + Diphosphate  (cytosol)

Polyprenyl Metabolism
1. Decaprenyl synthase, EC 2.5.1.91
   Farnesyl diphosphate + 7 Isopentenyl diphosphate -> 7 Diphosphate + All trans Decaprenyl diphosphate  (cytosol)
2. Undecaprenyl-diphosphate synthase
   Isopentenyl diphosphate + All trans Decaprenyl diphosphate -> Diphosphate + Undecaprenyl diphosphate  (cytosol)
   Genes: WP_046307057.1

Energy Metabolism
1. Menaquinone:FAD oxidoreductase
   FADH2 + Menaquinone 8 -> FAD + Menaquinol 8  (cytosol)
2. NAD:FAD oxidoreductase
   FADH2 + 2 NAD+ + Ferredoxin (reduced form 4:2) <-> FAD + 2 NADH + Ferredoxin (oxidized form 4:2)  (cytosol)

Fructose and mannose metabolism
1. D Fructose 1 phosphate D glyceraldehyde 3 phosphate lyase, EC 4.1.2.13
   D-Fructose 1-phosphate <-> Dihydroxyacetone phosphate + D-Glyceraldehyde  (cytosol)
   Genes: WP_046307337.1

Phosphate and sulfur
1. FMN dependent monooxygenase  sulfoacetate
   O2 + Flavin mononucleotide reduced + Sulfoacetate -> FMN + Glyoxylate + H+ + H2O + Sulfite  (cytosol)

Membrane bioenergetics
1. FMN reductase  NADPH dependent
   FMN + H+ + NADPH -> NADP+ + Flavin mononucleotide reduced  (cytosol)
   Genes: WP_046306078.1

Glutamate metabolism
1. Glutamine synthetase, EC 6.3.1.2
   ATP + L-Glutamate + Ammonium -> ADP + L-Glutamine + H+ + Phosphate  (cytosol)
   Genes: WP_046307218.1

Glyoxylate and dicarboxylate metabolism
1. Glycolate oxidase, EC 1.1.3.15
   Glycolate + O2 -> Glyoxylate + Hydrogen peroxide  (cytosol)
   Genes: WP_046307077.1

Inositol Metabolism
1. Methylmalonate-semialdehyde dehydrogenase (malonic semialdehyde), EC 1.2.1.27
   CoA + Malonate semialdehyde + NAD+ -> Acetyl-CoA + CO2 + NADH  (cytosol)

Nicotinate and nicotinamide metabolism
1. NAPRTase, EC 2.4.2.11
   H+ + Nicotinate + 5-Phospho-alpha-D-ribose 1-diphosphate -> Nicotinate D-ribonucleotide + Diphosphate  (cytosol)
   Genes: WP_046306123.1

NAD Metabolism
1. Nucleotide phosphatase, EC 2.4.2.1
   H+ + Nicotinate + Alpha-D-Ribose 1-phosphate -> Phosphate + Nicotinate D-ribonucleoside  (cytosol)
2. Nicotinate D-ribonucleotide synthase (ATP), EC 2.7.1.173
   ATP + Nicotinate D-ribonucleoside -> ADP + H+ + Nicotinate D-ribonucleotide  (cytosol)
   Genes: WP_046306159.1 or WP_082089540.1

Biomass and maintenance functions
1. Nucleoside-triphosphatase (ATP), EC 3.6.4.9
   ATP + H2O -> ADP + H+ + Phosphate  (cytosol)
   Genes: WP_046307030.1 or WP_046307626.1 or WP_082089568.1
2. ATP maintenance requirement, EC 3.6.1.15, 3.6.1.3, 3.6.1.5
   ATP + H2O -> ADP + H+ + Phosphate  (cytosol)
   Genes: none (spontaneous)

Nitrogen metabolism
1. Nitrite Reductase (Menaquinole-8, periplasm)
   3 Menaquinol 8 [cytosol] + 2 H+ [periplasm] + Nitrite [periplasm] -> 3 Menaquinone 8 [cytosol] + 2 H2O [periplasm] + Ammonium [periplasm]

Amino Acid Metabolism
1. Pyridoxal-5-phosphate synthase
   Glyceraldehyde 3-phosphate + L-Glutamine + Alpha-D-Ribose 5-phosphate -> L-Glutamate + H+ + 3 H2O + Phosphate + Pyridoxal 5'-phosphate  (cytosol)

Histidine metabolism
1. Phosphoribosylpyrophosphate synthetase, EC 2.7.6.1
   ATP + Alpha-D-Ribose 5-phosphate <-> AMP + H+ + 5-Phospho-alpha-D-ribose 1-diphosphate  (cytosol)
   Genes: WP_046307695.1

Raffinose Metabolism
1. Raffinose hydrolyzing enzyme, EC 3.2.1.26
   H2O + Raffinose -> D-Fructose + Melibiose  (cytosol)
   Genes: WP_046305836.1

Alternate Carbon source
1. Raffinose hydrolase, EC 3.2.1.26
   H2O + Raffinose -> D-Fructose + Melibiose  (periplasm)
   Genes: WP_046305836.1

Pentose and glucuronate interconversions
1. RBK Dr, EC 2.7.1.16, 2.7.1.47
   ATP + D-Ribulose -> ADP + H+ + D-Ribulose 5-phosphate  (cytosol)

Alanine, aspartate and glutamate metabolism
1. Serine-pyruvate aminotransferase, EC 2.6.1.51
   Pyruvate + L-Serine <-> L-Alanine + Hydroxypyruvate  (cytosol)

FUM transport
1. Succinate:fumarate antiporter
   Succinate [cytosol] + Fumarate [extracellular space] <-> Fumarate [cytosol] + Succinate [extracellular space]
   Genes: WP_046306582.1

SUC transport
1. Sucrose transport in via ABC transport
   ATP [cytosol] + H2O [cytosol] + Sucrose [extracellular space] -> ADP [cytosol] + H+ [cytosol] + Phosphate [cytosol] + Sucrose [cytosol]

ATP-driven transport
1. L-threonine transport via ABC system
   ATP [cytosol] + H2O [cytosol] + L-Threonine [extracellular space] -> ADP [cytosol] + H+ [cytosol] + Phosphate [cytosol] + L-Threonine [cytosol]
   Genes: WP_046305922.1 and DKL56_RS00775 and WP_046305924.1 and DKL56_RS00785 and WP_046305926.1

Nucleotide interconversion
1. TMDSf, EC 2.1.1.45
   DUMP + Reduced FMN + 5,10-Methylenetetrahydrofolate -> DTMP + FMN + 5,6,7,8-Tetrahydrofolate  (cytosol)

Thiamine metabolism
1. Thiaminase, EC 3.5.99.2
   H2O + Thiamin -> 4-Amino-5-hydroxymethyl-2-methylpyrimidine + 4-Methyl-5-(2-hydroxyethyl)-thiazole + H+  (cytosol)

Tryptophan metabolism
1. Tryptophan transaminase, EC 2.6.1.27
   2-Oxoglutarate + L-Tryptophan <-> L-Glutamate + Indolepyruvate  (cytosol)
   Genes: WP_046306956.1 or opp4B

Aminosugar metabolism
1. UDP-N-acetyl-D-glucosamine 2-epimerase (Hydrolysis), EC 5.1.3.7
   H2O + UDP-N-acetyl-D-glucosamine -> N-Acetyl-D-mannosamine + H+ + UDP  (cytosol)
   Genes: WP_046306389.1